E_rectale (behzadk/ParaGEM): Glycine, serine, alanine, and threonine metabolism
Organism: an organism or community that the file does not name
3 reactions and 3 genes.
The model file names no subsystems; reactions are grouped by the subsystem or pathway that their identifiers have in BiGG, VMH, KEGG or MetaCyc, so a group may be only a fragment of its pathway.

1. HSDx, EC 1.1.1.3
   L-Homoserine + Nicotinamide adenine dinucleotide <-> L-Aspartate 4-semialdehyde + H+ + Nicotinamide adenine dinucleotide - reduced  (cytosol)
   Genes: CBK89565_1

2. L-allo-Threonine Aldolase, EC 4.1.2.5
   L-Allo-threonine -> Acetaldehyde + Glycine  (cytosol)
   Genes: CBK91143_1

3. Threonine aldolase, EC 4.1.2.5
   L-Threonine -> Acetaldehyde + Glycine  (cytosol)
   Genes: CBK91143_1 or CBK91719_1

Genes: CBK89565_1, CBK91143_1, CBK91719_1